AGORA2 Helicobacter pylori UM037: Citric acid cycle
Organism: Helicobacter pylori UM037
15 reactions and 18 genes.
Reactions are grouped by the subsystem they have in other AGORA2 strains.

reaction | equation | compartment | EC | gene rule | PMID
aconitase (half-reaction A, Citrate hydro-lyase) | Citrate ⇌ cis-Aconitate + Water | cytoplasm | 4.2.1.3 | N198_RS14500 | -
aconitase (half-reaction B, Isocitrate hydro-lyase) | cis-Aconitate + Water ⇌ Isocitrate | cytoplasm | 4.2.1.3 | N198_RS14500 | -
Isocitrate Dehydrogenase (NADP) | Isocitrate + Nicotinamide adenine dinucleotide phosphate → 2-Oxoglutarate + Carbon dioxide + Nicotinamide adenine dinucleotide phosphate - reduced | cytoplasm | 1.1.1.42 | 1321939.6.10_7.peg or 1321939.6.1752_7.peg or 1321939.6.1753_7.peg | -
2-oxoglutarate synthase (rev) | Carbon dioxide + Reduced ferredoxin + Succinyl-CoA ⇌ 2-Oxoglutarate + Coenzyme A + Oxidized ferredoxin + proton | cytoplasm | 1.2.7.3 | 1321939.6.1086_14.peg or 1321939.6.1087_15.peg or 1321939.6.1088_17.peg | -
Oxaloacetate synthase, reversible | Citrate + Coenzyme A + proton ⇌ Acetyl-CoA + Water + Oxaloacetate | cytoplasm | 2.3.3.1, 2.3.3.3, 4.1.3.7 | 1321939.6.11.peg | -
(S)-Malate:FAD oxidoreductase | Flavin adenine dinucleotide oxidized + L-malate ⇌ Flavin adenine dinucleotide reduced + Oxaloacetate | cytoplasm | 1.1.5.4 | N198_RS12605 | -
ITP oxaloacetate carboxy lyase adding ITP phosphoenolpyruvate forming, irreversible | ITP(3-) + Oxaloacetate → Carbon dioxide + IDP(3-) + Phosphoenolpyruvate | cytoplasm | - | WP_015644200.1 or N198_RS10940 | -
succinate dehyrdogenase | Flavin adenine dinucleotide reduced + Ubiquinone-8 ⇌ Flavin adenine dinucleotide oxidized + Ubiquinol-8 | cytoplasm | 1.3.99.1 | N198_RS11795 and N198_RS11790 | -
fumarate reductase | Fumarate + Menaquinol 8 → Menaquinone 8 + Succinate | cytoplasm | 1.3.99.1 | 1321939.6.1581_25.peg or 1321939.6.1582_22.peg | -
Malate dehydrogenase (menaquinone 8 as acceptor) | L-malate + Menaquinone 8 → Menaquinol 8 + Oxaloacetate | cytoplasm | 1.1.5.4 | 1321939.6.1691_40.peg | -
succinate dehydrogenase | Flavin adenine dinucleotide oxidized + Succinate ⇌ Flavin adenine dinucleotide reduced + Fumarate | cytoplasm | 1.3.5.2 | (unknown gene and N198_RS11790 and N198_RS11795) or WP_015644645.1 | -
fumarate reductase | 2-Demethylmenaquinol 8 + Fumarate → 2-Demethylmenaquinone 8 + Succinate | cytoplasm | 1.3.99.1 | 1321939.6.1581_25.peg or 1321939.6.1582_22.peg | -
fumarate reductase | Fumarate + Ubiquinol-8 → Ubiquinone-8 + Succinate | cytoplasm | 1.3.99.1 | - | -
Fumarase | Fumarate + Water ⇌ L-malate | cytoplasm | 4.2.1.2 | 1321939.6.374_36.peg | -
Malate dehydrogenase (ubiquinone 8 as acceptor) | L-malate + Ubiquinone-8 → Oxaloacetate + Ubiquinol-8 | cytoplasm | 1.1.5.4 | 1321939.6.1691_40.peg | -